beta-Alanine metabolism in Alicyclobacillus acidocaldarius subsp. acidocaldarius DSM 446
Subsystem of KBase model GCF_000024285.1, a genome-scale metabolic model of Alicyclobacillus acidocaldarius subsp. acidocaldarius DSM 446. It holds 5 reactions and 14 genes.
The model file names no subsystems; reactions are grouped by the subsystem or pathway that their identifiers have in BiGG, VMH, KEGG or MetaCyc, so a group may be only a fragment of its pathway.

1. 3-Oxopropanoate:NAD+ oxidoreductase (decarboxylating, CoA-acetylating) (rxn00501_c0), EC 1.2.1.18, 1.2.1.27
   NAD + CoA + 3-Oxopropanoate ⇌ NADH + CO2 + Acetyl-CoA  (cytosol)
   Genes: AACI_RS02325 or AACI_RS07205

2. 3-Hydroxypropionyl-CoA hydro-lyase (rxn02181_c0), EC 4.2.1.116, 4.2.1.17
   3-Hydroxypropanoyl-CoA ⇌ H2O + Acrylyl-CoA  (cytosol)
   Genes: AACI_RS04080 and AACI_RS04145 and AACI_RS10130 and AACI_RS00745

3. L-aspartate 1-carboxy-lyase (beta-alanine-forming) (rxn00346_c0), EC 4.1.1.11, 4.1.1.15
   L-Aspartate + H+ → CO2 + beta-Alanine  (cytosol)
   Genes: AACI_RS09675 and AACI_RS01610

4. 3-aminopropanal:NAD+ oxidoreductase (rxn00653_c0), EC 1.2.1.-, 1.2.1.19, 1.2.1.3
   NADH + 2 H+ + beta-Alanine ⇌ H2O + NAD + 3-Aminopropanal  (cytosol)
   Genes: AACI_RS00780 and AACI_RS03760 and AACI_RS04340 and AACI_RS05280 and AACI_RS12370

5. (R)-Pantoate:beta-alanine ligase (AMP-forming) (rxn01791_c0), EC 6.3.2.1
   ATP + beta-Alanine + Pantoate → PPi + AMP + 2 H+ + PAN  (cytosol)
   Genes: AACI_RS12920

Genes: AACI_RS02325, AACI_RS07205, AACI_RS04080, AACI_RS04145, AACI_RS10130, AACI_RS00745, AACI_RS09675, AACI_RS01610, AACI_RS00780, AACI_RS03760, AACI_RS04340, AACI_RS05280, AACI_RS12370, AACI_RS12920